# Butanoate metabolism - Pseudomonas syringae CC1557
KEGG pathway psyr00650
Organism: Pseudomonas syringae CC1557 (Prokaryotes > Bacteria > other Gammaproteobacteria > Pseudomonas)
Genes are placed on KEGG's reference pathway by orthology. The organism may not use every step.
Class: Metabolism > Carbohydrate metabolism

## GABA (gamma-Aminobutyrate) shunt (module M00027, partly present)
Step 1: L-Glutamate => 4-Aminobutanoate. Reaction R00261. No gene is listed for this step.
Step 2: 4-Aminobutanoate <=> Succinate semialdehyde. 4-Aminobutanoate + 2-Oxoglutarate <=> Succinate semialdehyde + L-Glutamate (R01648, EC 2.6.1.19). Catalysed by 4-aminobutyrate aminotransferase: N018_13960; 4-aminobutyrate aminotransferase / (S)-3-amino-2-methylpropionate transaminase / 5-aminovalerate transaminase: N018_24790, N018_07910; 5-aminovalerate/4-aminobutyrate aminotransferase: N018_24535.
Step 3: Succinate semialdehyde => Succinate. Succinate semialdehyde + NAD+ + H2O <=> Succinate + NADH + H+ (R00713, EC 1.2.1.16, 1.2.1.24). Catalysed by succinate-semialdehyde dehydrogenase / glutarate-semialdehyde dehydrogenase: N018_15240, gabD (N018_24540), N018_14265, gabD (N018_00925); succinate-semialdehyde dehydrogenase: N018_15340. Alternatively: Succinate semialdehyde + NADP+ + H2O <=> Succinate + NADPH + H+ (R00714, EC 1.2.1.16, 1.2.1.79). Catalysed by succinate-semialdehyde dehydrogenase / glutarate-semialdehyde dehydrogenase: N018_15240, gabD, N018_14265; succinate-semialdehyde dehydrogenase: N018_15340.

## Further reactions
* Acetyl-CoA <=> Acetoacetyl-CoA. 2 Acetyl-CoA <=> CoA + Acetoacetyl-CoA (R00238, EC 2.3.1.9). Catalysed by acetyl-CoA C-acetyltransferase: N018_21570, N018_03645, N018_11385.
* (S)-3-Hydroxy-3-methylglutaryl-CoA => Acetoacetate + Acetyl-CoA. (S)-3-Hydroxy-3-methylglutaryl-CoA <=> Acetyl-CoA + Acetoacetate (R01360, EC 4.1.3.4). Catalysed by hydroxymethylglutaryl-CoA lyase: N018_14915.
* Acetoacetate <=> Acetoacetyl-CoA. Succinyl-CoA + Acetoacetate <=> Succinate + Acetoacetyl-CoA (R00410, EC 2.8.3.5). Catalysed by 3-oxoacid CoA-transferase subunit A: N018_16235; 3-oxoacid CoA-transferase subunit B: N018_16240.
* Succinate <=> Fumarate. Quinone + Succinate <=> Hydroquinone + Fumarate (R02164, EC 1.3.5.1). Catalysed by succinate dehydrogenase flavoprotein subunit: sdhA (N018_09365); succinate dehydrogenase iron-sulfur subunit: sdhB (N018_09370); succinate dehydrogenase cytochrome b subunit: N018_09355; succinate dehydrogenase membrane anchor subunit: N018_09360.
* (R)-Malate <=> Pyruvate. (R)-Malate + NAD+ <=> Pyruvate + CO2 + NADH + H+ (R00215, EC 1.1.1.83). Catalysed by tartrate dehydrogenase/decarboxylase / D-malate dehydrogenase: N018_15330.
* Pyruvate => (S)-2-Acetolactate. (S)-2-Acetolactate + CO2 <=> 2 Pyruvate (R00226, EC 2.2.1.6). Catalysed by acetolactate synthase I/II/III large subunit: N018_21460, N018_13915; acetolactate synthase I/III small subunit: N018_21455.
* Diacetyl => (S)-Acetoin. Diacetyl + NADH + H+ <=> (S)-Acetoin + NAD+ (R09078, EC 1.1.1.304). Catalysed by meso-butanediol dehydrogenase / (S,S)-butanediol dehydrogenase / diacetyl reductase: N018_21135.
* (S)-Acetoin <=> (S,S)-Butane-2,3-diol. (S,S)-Butane-2,3-diol + NAD+ <=> (S)-Acetoin + NADH + H+ (R03707, EC 1.1.1.76). Catalysed by meso-butanediol dehydrogenase / (S,S)-butanediol dehydrogenase / diacetyl reductase: N018_21135.
* Crotonoyl-CoA <=> (S)-3-Hydroxybutanoyl-CoA. (S)-3-Hydroxybutanoyl-CoA <=> Crotonoyl-CoA + H2O (R03026, EC 4.2.1.17). Catalysed by enoyl-CoA hydratase: N018_15030, N018_08745, N018_11390; 3-hydroxyacyl-CoA dehydrogenase / enoyl-CoA hydratase / 3-hydroxybutyryl-CoA epimerase / enoyl-CoA isomerase: fadB (N018_16510).
* (S)-3-Hydroxybutanoyl-CoA <=> Acetoacetyl-CoA. (S)-3-Hydroxybutanoyl-CoA + NAD+ <=> Acetoacetyl-CoA + NADH + H+ (R01975, EC 1.1.1.35). Catalysed by 3-hydroxyacyl-CoA dehydrogenase / enoyl-CoA hydratase / 3-hydroxybutyryl-CoA epimerase / enoyl-CoA isomerase: fadB.
* (S)-3-Hydroxybutanoyl-CoA <=> (R)-3-Hydroxybutanoyl-CoA (R03276, EC 5.1.2.3). Catalysed by 3-hydroxyacyl-CoA dehydrogenase / enoyl-CoA hydratase / 3-hydroxybutyryl-CoA epimerase / enoyl-CoA isomerase: fadB.
* (R)-3-Hydroxybutanoyl-CoA <=> Crotonoyl-CoA. (R)-3-Hydroxybutanoyl-CoA <=> Crotonoyl-CoA + H2O (R03027, EC 4.2.1.55). Catalysed by 3-hydroxybutyryl-CoA dehydratase: N018_06335.
* (R)-3-Hydroxybutanoyl-CoA <=> Poly-beta-hydroxybutyrate. n (R)-3-Hydroxybutanoyl-CoA <=> Poly-beta-hydroxybutyrate + n CoA (R04254, EC 2.3.1.304). Catalysed by poly[(R)-3-hydroxyalkanoate] polymerase subunit PhaC: N018_23795.
* 2-Hydroxyglutarate <=> 2-Hydroxyglutaryl-CoA. Acetyl-CoA + 2-Hydroxyglutarate <=> Acetate + 2-Hydroxyglutaryl-CoA (R04000, EC 2.8.3.12). Catalysed by glutaconate CoA-transferase, subunit A: N018_05085; glutaconate CoA-transferase, subunit B: N018_05090.
* Succinyl-CoA <=> Succinate. Succinyl-CoA + Acetate <=> Acetyl-CoA + Succinate (R10343, EC 2.8.3.18). Catalysed by succinyl-CoA:acetate CoA-transferase: N018_25345.
* meso-2,3-Butanediol <=> (R)-Acetoin. meso-2,3-Butanediol + NAD+ <=> (R)-Acetoin + NADH + H+ (R10505, EC 1.1.1.-). Catalysed by meso-butanediol dehydrogenase / (S,S)-butanediol dehydrogenase / diacetyl reductase: N018_21135.
